# Taurine and hypotaurine metabolism - Rathayibacter toxicus 70137
KEGG pathway rtx00430
Organism: Rathayibacter toxicus 70137 (Prokaryotes > Bacteria > Actinomycetota > Rathayibacter)
Projected from a reference pathway through KEGG orthologs, so not all of it need apply to this organism.
Class: Metabolism > Metabolism of other amino acids

[Reactions]
Acetyl phosphate <=> Acetate. ATP + Acetate <=> ADP + Acetyl phosphate (R00315, EC 2.7.2.1). Catalysed by acetate kinase: TI83_09460.
L-Alanine <=> Pyruvate. L-Alanine + NAD+ + H2O <=> Pyruvate + Ammonia + NADH + H+ (R00396, EC 1.4.1.1). Catalysed by alanine dehydrogenase: TI83_04840.
